AGORA2 Fusobacterium nucleatum subsp nucleatum ATCC 25586: Methionine and cysteine metabolism
Organism: Fusobacterium nucleatum subsp nucleatum ATCC 25586
15 reactions and 16 genes.

1. S-adenosylhomocysteine nucleosidase reversible, EC 3.2.2.9
   S-Adenosyl-L-homocysteine + H2O <-> Adenine + S-Ribosyl-L-homocysteine  (cytosol)
   Genes: (g.191.peg.663) and (g.191.peg.663)

2. cysteine synthase (Thiosulfate), EC 2.5.1.47
   O-Acetyl-L-serine + Reduced thioredoxin + thiosulfate(2-) <-> Acetate + L-cysteine + H+ + Sulfite + Oxidized thioredoxin  (cytosol)
   Genes: g.191.peg.768 or g.191.peg.874

3. Cysteine Desulfhydrase, EC 4.4.1.1
   L-cysteine + H2O -> Hydrogen sulfide + Ammonium + Pyruvate  (cytosol)
   Genes: g.191.peg.1166

4. cysteine synthase, EC 2.5.1.47
   O-Acetyl-L-serine + Hydrogen sulfide -> Acetate + L-cysteine + H+  (cytosol)
   Genes: 190304.8.1620_5.peg or 190304.8.1783_5.peg

5. O-Acetyl-L-homoserine succinate-lyase (adding cysteine), EC 2.5.1.48
   O-Acetyl-L-homoserine + L-cysteine -> Acetate + L-cystathionine + H+  (cytosol)
   Genes: 190304.8.234.peg

6. cystathionine b-lyase, EC 4.4.1.8
   L-cystathionine + H2O -> L-homocysteine + Ammonium + Pyruvate  (cytosol)
   Genes: 190304.8.235_18.peg

7. Cystathionine Beta-Synthase, EC 4.2.1.22
   L-homocysteine + L-serine -> L-cystathionine + H2O  (cytosol)
   Genes: 190304.8.1620_5.peg or 190304.8.1783_5.peg

8. O-succinylhomoserine lyase reversible, EC 4.2.99.9
   L-cysteine + O-Succinyl-L-homoserine <-> L-cystathionine + H+ + Succinate  (cytosol)
   Genes: g.191.peg.1545

9. O-succinylhomoserine lyase (elimination), reversible, EC 4.2.99.9
   H2O + O-Succinyl-L-homoserine <-> 2-Oxobutanoate + H+ + Ammonium + Succinate  (cytosol)
   Genes: g.191.peg.1545

10. 5-MethyltetrahydrofolateL-homocysteine S-methyltransferase, EC 2.1.1.13
   5-Methyltetrahydrofolate + L-homocysteine <-> H+ + L-methionine + 5,6,7,8-Tetrahydrofolate  (cytosol)
   Genes: g.191.peg.1420

11. Methionine Adenosyltransferase, EC 2.5.1.6
   ATP + H2O + L-methionine -> S-Adenosyl-L-methionine + phosphate + Diphosphate  (cytosol)
   Genes: g.191.peg.1241

12. L-methionine-S-oxide reductase, reversible, EC 1.8.4.13, 1.8.4.14
   L-Methionine Sulfoxide + Reduced thioredoxin <-> H2O + L-methionine + Oxidized thioredoxin  (cytosol)
   Genes: g.191.peg.1885 or g.191.peg.477

13. 3-Mercaptolactate:NAD+ Oxidoreductase, EC 1.1.1.27
   3-Mercaptolactate + NAD+ <-> H+ + 3-mercaptopyruvate + NADH  (cytosol)
   Genes: g.191.peg.300

14. 3-Mercaptopyruvate Sulfurtransferase, EC 2.8.1.2
   hydrogen cyanide + 3-mercaptopyruvate -> H+ + Pyruvate + thiocyanate  (cytosol)
   Genes: g.191.peg.39

15. L-Serine Ammonia-Lyase Ec:4.3.1.17
   L-serine -> Ammonium + Pyruvate  (cytosol)
   Genes: (g.191.peg.574) and (g.191.peg.574)